Cysteine and methionine metabolism in an organism or community that the file does not name
Subsystem of PR_BR_Cellulose (itsamit/BovineGut), a genome-scale metabolic model of an organism or community that the file does not name. It holds 34 reactions and 29 genes.
The model file names no subsystems; reactions are grouped by the subsystem or pathway that their identifiers have in BiGG, VMH, KEGG or MetaCyc, so a group may be only a fragment of its pathway.

1. L Cysteine hydrogen sulfide lyase deaminating pyruvate forming (rxn00566_c0br), EC 4.1.99.1, 4.4.1.1, 4.4.1.28
   H2O + L-Cysteine -> NH3 + Pyruvate + H+ + H2S  (c0br)
   Genes: fig|6666666.1104739.peg.751 or fig|6666666.1104739.peg.719

2. O4 succinyl L homoserine hydrogen sulfide S 3 amino 3 carboxypropyltransferase (rxn05957_c0br), EC 2.5.1.-, 2.5.1.48
   H2S + O-Succinyl-L-homoserine -> Succinate + Homocysteine  (c0br)
   Genes: fig|6666666.1104739.peg.854 or fig|6666666.1104739.peg.1229 or fig|6666666.1104739.peg.11

3. O-Succinyl-L-homoserine succinate-lyase (adding cysteine) (rxn15395_c0br), EC 2.5.1.48, 4.2.99.9
   L-Cysteine + O-Succinyl-L-homoserine <-> (2R)-2-azaniumyl-4-{[(2R)-2-azaniumyl-2-carboxylatoethyl]sulfanyl}butanoate + Succinate + H+  (c0br)

4. L-cystathionine L-homocysteine-lyase (deaminating; pyruvate-forming) (rxn15166_c0br), EC 4.4.1.8
   H2O + (2R)-2-azaniumyl-4-{[(2R)-2-azaniumyl-2-carboxylatoethyl]sulfanyl}butanoate -> NH3 + Pyruvate + Homocysteine  (c0br)

5. 5 Methyltetrahydropteroyltri L glutamate L homocysteine S methyltransferase (rxn03052_c0br), EC 2.1.1.14
   Homocysteine + 5-Methyltetrahydropteroyltri-L-glutamate <-> L-Methionine + Tetrahydropteroyltri-L-glutamate  (c0br)
   Genes: fig|6666666.1104739.peg.233

6. ATP L methionine S adenosyltransferase (rxn00126_c0br), EC 2.5.1.6
   H2O + ATP + L-Methionine -> Phosphate + PPi + S-Adenosyl-L-methionine + H+  (c0br)
   Genes: fig|6666666.1104739.peg.740 or fig|6666666.1104739.peg.800 or fig|6666666.1104739.peg.1231

7. S-adenosyl-L-methionine:premithramycin-A3' C-methyltransferase (rxn04551_c0br), EC 2.1.1.-
   S-Adenosyl-L-methionine -> S-Adenosyl-homocysteine + H+  (c0br)

8. S-Adenosyl-L-homocysteine homocysteinylribohydrolase (rxn00143_c0br), EC 3.2.2.9
   H2O + S-Adenosyl-homocysteine <-> Adenine + S-Ribosylhomocysteine  (c0br)
   Genes: (fig|6666666.1104739.peg.993) and (fig|6666666.1104739.peg.993)

9. Methylthioadenosine methylthioribohydrolase (rxn01021_c0br), EC 3.2.2.16, 3.2.2.9
   5-Methylthioadenosine + H2O <-> Adenine + 5-Methylthio-D-ribose  (c0br)
   Genes: (fig|6666666.1104739.peg.993) and (fig|6666666.1104739.peg.993)

10. S-methyl-5'-thioadenosine:phosphate S-methyl-5-thio-alpha-D-ribosyl-transferase (rxn01022_c0br), EC 2.4.2.28
   Phosphate + 5-Methylthioadenosine <-> methylthioribose-1-phosphate + Adenine  (c0br)

11. 5-Methylthio-5-deoxy-D-ribose-1-phosphate ketol-isomerase (rxn03057_c0br), EC 5.3.1.23
   methylthioribose-1-phosphate <-> methylthioribulose-1-phosphate  (c0br)

12. 5-Methyltetrahydrofolate:L-homocysteine S-methyltransferase (rxn00693_c0br), EC 2.1.1.13
   L-Methionine + Tetrahydrofolate <-> Homocysteine + 5-Methyltetrahydrofolate  (c0br)
   Genes: unknown gene

13. L-methionine methanethiol-lyase (deaminating;2-oxobutanoate-forming) (rxn00456_c0br), EC 4.4.1.11
   H2O + L-Methionine -> MTTL + NH3 + 2-Oxobutyrate  (c0br)

14. O acetyl L homoserine hydrogen sulfide S 3 amino 3 carboxypropyltransferase (rxn00952_c0br), EC 2.5.1.49, 4.2.99.10
   H2S + O-Acetyl-L-homoserine -> Acetate + Homocysteine  (c0br)
   Genes: fig|6666666.1104739.peg.854 or fig|6666666.1104739.peg.1229 or fig|6666666.1104739.peg.11

15. Acetyl-CoA:L-homoserine O-acetyltransferase (rxn01303_c0br), EC 2.3.1.31
   Acetyl-CoA + L-Homoserine -> CoA + O-Acetyl-L-homoserine  (c0br)
   Genes: fig|6666666.1104739.peg.311

16. O acetyl L homoserine acetate lyase L homocysteine forming (rxn06078_c0br)
   H2S2O3 + O-Acetyl-L-homoserine + trdrd -> Sulfite + Acetate + H+ + Homocysteine + trdox  (c0br)
   Genes: fig|6666666.1104739.peg.11 or fig|6666666.1104739.peg.1229 or fig|6666666.1104739.peg.854

17. 3-Mercaptolactate:NAD+ oxidoreductase (rxn02228_c0br), EC 1.1.1.27
   3-Mercaptolactate + NAD <-> Mercaptopyruvate + NADH + H+  (c0br)
   Genes: fig|6666666.1104739.peg.590

18. Succinyl-CoA:L-homoserine O-succinyltransferase (rxn01304_c0br), EC 2.3.1.46
   Succinyl-CoA + L-Homoserine -> CoA + O-Succinyl-L-homoserine  (c0br)
   Genes: fig|6666666.1104739.peg.1406

19. S-Adenosylmethioninamine:putrescine 3-aminopropyltransferase (rxn01406_c0br), EC 2.5.1.16
   S-Adenosylmethioninamine + Putrescine <-> H+ + 5-Methylthioadenosine + Spermidine  (c0br)

20. acetyl CoA L serine O acetyltransferase (rxn00423_c0pr), EC 2.3.1.30
   Acetyl-CoA + L-Serine -> CoA + O-Acetyl-L-serine  (c0pr)
   Genes: fig|6666666.670881.peg.1606 or fig|6666666.670881.peg.1648 or fig|6666666.670881.peg.2808

21. O3 acetyl L serine hydrogen sulfide 2 amino 2 carboxyethyltransferase (rxn00649_c0pr), EC 2.5.1.47, 2.5.1.65
   H2S + O-Acetyl-L-serine <-> Acetate + L-Cysteine  (c0pr)
   Genes: fig|6666666.670881.peg.2916

22. O acetyl L homoserine acetate lyase L homocysteine forming (rxn06078_c0pr)
   O-Acetyl-L-homoserine + H2S2O3 + trdrd <-> Acetate + H+ + Sulfite + Homocysteine + trdox  (c0pr)
   Genes: fig|6666666.670881.peg.2232 or fig|6666666.670881.peg.2192 or fig|6666666.670881.peg.2915 or fig|6666666.670881.peg.2469 or fig|6666666.670881.peg.2230

23. O acetyl L homoserine hydrogen sulfide S 3 amino 3 carboxypropyltransferase (rxn00952_c0pr), EC 2.5.1.49, 4.2.99.10
   H2S + O-Acetyl-L-homoserine <-> Acetate + Homocysteine  (c0pr)
   Genes: fig|6666666.670881.peg.2915 or fig|6666666.670881.peg.2230 or fig|6666666.670881.peg.2469 or fig|6666666.670881.peg.2232 or fig|6666666.670881.peg.2192

24. 5-Methyltetrahydrofolate:L-homocysteine S-methyltransferase (rxn00693_c0pr), EC 2.1.1.13
   Homocysteine + 5-Methyltetrahydrofolate <-> L-Methionine + Tetrahydrofolate  (c0pr)
   Genes: fig|6666666.670881.peg.1702 or fig|6666666.670881.peg.831

25. ATP L methionine S adenosyltransferase (rxn00126_c0pr), EC 2.5.1.6
   L-Methionine + H2O + ATP -> Phosphate + PPi + S-Adenosyl-L-methionine + H+  (c0pr)
   Genes: fig|6666666.670881.peg.2404

26. S-adenosyl-L-methionine carboxy-lyase [(5-deoxy-5-adenosyl)(3-aminopropyl)methylsulfonium-forming] (rxn00127_c0pr), EC 4.1.1.50
   S-Adenosyl-L-methionine + H+ -> CO2 + S-Adenosylmethioninamine  (c0pr)

27. S-Adenosylmethioninamine:putrescine 3-aminopropyltransferase (rxn01406_c0pr), EC 2.5.1.16
   S-Adenosylmethioninamine + Putrescine <-> 5-Methylthioadenosine + Spermidine + H+  (c0pr)

28. Methylthioadenosine methylthioribohydrolase (rxn01021_c0pr), EC 3.2.2.16, 3.2.2.9
   5-Methylthioadenosine + H2O <-> Adenine + 5-Methylthio-D-ribose  (c0pr)
   Genes: fig|6666666.670881.peg.124 and fig|6666666.670881.peg.124

29. S-Adenosyl-L-homocysteine homocysteinylribohydrolase (rxn00143_c0pr), EC 3.2.2.9
   H2O + S-Adenosyl-homocysteine <-> Adenine + S-Ribosylhomocysteine  (c0pr)
   Genes: fig|6666666.670881.peg.124 and fig|6666666.670881.peg.124

30. L-methionine methanethiol-lyase (deaminating;2-oxobutanoate-forming) (rxn00456_c0pr), EC 4.4.1.11
   H2O + L-Methionine -> MTTL + NH3 + 2-Oxobutyrate  (c0pr)

31. L-Cysteine hydrogen-sulfide-lyase (deaminating; pyruvate-forming) (rxn00566_c0pr), EC 4.1.99.1, 4.4.1.1, 4.4.1.28
   H2O + L-Cysteine -> NH3 + Pyruvate + H+ + H2S  (c0pr)
   Genes: fig|6666666.618173.peg.2417

32. Succinyl-CoA:L-homoserine O-succinyltransferase (rxn01304_c0pr), EC 2.3.1.46
   Succinyl-CoA + L-Homoserine -> O-Succinyl-L-homoserine + CoA  (c0pr)
   Genes: fig|6666666.670881.peg.624

33. S-Adenosyl-L-homocysteine hydrolase (rxn00141_c0pr), EC 3.3.1.1
   S-Adenosyl-homocysteine + H2O -> Homocysteine + Adenosine  (c0pr)
   Genes: unknown gene

34. Acetyl-CoA:L-homoserine O-acetyltransferase (rxn01303_c0pr), EC 2.3.1.31
   Acetyl-CoA + L-Homoserine -> CoA + O-Acetyl-L-homoserine  (c0pr)
   Genes: fig|6666666.618173.peg.2192